Thiamine metabolism in Escherichia coli MP020980 2
Subsystem of AGORA2 Escherichia coli MP020980 2, a genome-scale metabolic model of Escherichia coli MP020980 2, version 2.01. It holds 15 reactions and 22 genes.

- 5-amino-1-(5-phospho-D-ribosyl)imidazole + H2O => 4-Amino-5-hydroxymethyl-2-methylpyrimidine + glycolaldehyde + 0.5 O2 + phosphate in the cytosol. 4-amino-5-hydroxymethyl-2-methylpyrimidine synthetase, encoded by ECMP0209802_RS02435.
- 4-Amino-5-hydroxymethyl-2-methylpyrimidine + ATP => 4-Amino-2-methyl-5-phosphomethylpyrimidine + ADP + H+ in the cytosol. hydroxymethylpyrimidine kinase (ATP) (EC 2.7.1.49), encoded by ECMP0209802_RS11860.
- 4-Amino-2-methyl-5-phosphomethylpyrimidine + ATP => 2-Methyl-4-amino-5-hydroxymethylpyrimidine diphosphate + ADP in the cytosol. phosphomethylpyrimidine kinase (EC 2.7.4.7), encoded by 1116139.3.2858_18.peg.
- 2-Methyl-4-amino-5-hydroxymethylpyrimidine diphosphate + 4-Methyl-5-(2-phosphoethyl)-thiazole + H+ => Diphosphate + Thiamin monophosphate in the cytosol. thiamine-phosphate diphosphorylase (EC 2.5.1.3), encoded by ECMP0209802_RS02440.
- H2O + Thiamin monophosphate => phosphate + Thiamin in the cytosol. Thiamin Phosphatase (EC 3.1.3.1, 3.1.3.100, 3.1.3.2), no gene assigned.
- ATP + Thiamin => ADP + H+ + Thiamin monophosphate in the cytosol. thiamine kinase (EC 2.7.1.89), encoded by ECMP0209802_RS17295 or WP_001116556.1.
- ATP + Thiamin monophosphate => ADP + Thiamine diphosphate in the cytosol. thiamine-phosphate kinase (EC 2.7.4.16), encoded by ECMP0209802_RS20920 or WP_000742090.1.
- 2-Methyl-4-amino-5-hydroxymethylpyrimidine diphosphate + 4-Methyl-5-[2-(phosphonooxy)ethyl]-1,3-thiazole-2-carboxylate + 2 H+ <=> CO2 + Diphosphate + Thiamin monophosphate in the cytosol. Thiamine-phosphate diphosphorylase, encoded by 1116139.3.4881_5.peg.
- H2O + Thiamin => 4-Amino-5-hydroxymethyl-2-methylpyrimidine + 4-Methyl-5-(2-hydroxyethyl)-thiazole + H+ in the cytosol. thiaminase (EC 3.5.99.2), encoded by ECMP0209802_RS19820 or WP_000766900.1 or WP_001237072.1.
- 4-Methyl-5-(2-hydroxyethyl)-thiazole + ATP => 4-Methyl-5-(2-phosphoethyl)-thiazole + ADP + H+ in the cytosol. hydroxyethylthiazole kinase (EC 2.7.1.50), encoded by ECMP0209802_RS11855 or WP_001195590.1.
- 5-amino-1-(5-phospho-D-ribosyl)imidazole + H2O + NAD+ => 4-Amino-2-methyl-5-phosphomethylpyrimidine + 2 Formate + 3 H+ + NADH in the cytosol. 4-amino-2-methyl-5-phosphomethylpyrimidine synthetase, no gene assigned.
- 5-amino-1-(5-phospho-D-ribosyl)imidazole + S-Adenosyl-L-methionine => 4-Amino-2-methyl-5-phosphomethylpyrimidine + carbon monoxide + 5-Deoxyadenosine + Formate + 2 H+ + L-methionine in the cytosol. 4-amino-2-methyl-5-phosphomethylpyrimidine synthetase, encoded by 1116139.3.4882_16.peg.
- Adenylyl-[ThiS protein] + S-sulfanylcysteine-[IscS protein] + NADPH <=> AMP + HS-[IscS protein] + NADP+ + Thiocarboxy-[ThiS protein] in the cytosol. tRNA uracil 4-sulfurtransferase, encoded by 1116139.3.902_21.peg.
- 1-deoxy-D-xylulose 5-phosphate + Iminoglycine + Thiocarboxy-[ThiS protein] <=> 2-[(2R,5Z)-2-Carboxy-4-methylthiazol-5(2H)-ylidene]ethyl phosphate + 2 H2O + H+ + [ThiS protein] in the cytosol. Thiazole synthase, encoded by 1116139.3.4878.peg.
- ATP + L-cysteine + 1-deoxy-D-xylulose 5-phosphate + L-tyrosine => 4-Hydroxy-benzyl alcohol + 4-Methyl-5-(2-phosphoethyl)-thiazole + L-alanine + AMP + CO2 + H2O + H+ + Diphosphate in the cytosol. thiazole phosphate synthesis, encoded by ECMP0209802_RS02445 and unknown gene and (ECMP0209802_RS02450 or WP_001166230.1) and WP_000144602.1 and unknown gene and ECMP0209802_RS02455.